Organism: Homo sapiens
Category: Metabolic

Summary
A triglyceride (TG, triacylglycerol, TAG, or triacylglyceride) is an ester derived from glycerol and three fatty acids. Triglycerides are the main constituents of body fat in humans and other animals, as well as vegetable fat. They are also present in the blood to enable the bidirectional transference of adipose fat and blood glucose from the liver, and are a major component of human skin oils. (Wikipedia) De novo biosynthesis of triglycerides is also known as the phosphatidic acid pathway, and it is mainly associated with the liver and adipose tissue. All membrane-localized enzymes are coloured dark green in the image. First, dihydroxyacetone phosphate (or glycerone phosphate) from glycolysis is used by the cytosolic enzyme glycerol-3-phosphate dehydrogenase [NAD(+)] to synthesize sn-glycerol 3-phosphate. Second, the mitochondrial outer membrane enzyme glycerol-3-phosphate acyltransferase esterifies an acyl-group to the sn-1 position of sn-glycerol 3-phosphate to form 1-acyl-sn-glycerol 3-phosphate (lysophosphatidic acid or LPA). The next three steps are localized to the endoplasmic reticulum membrane. The enzyme 1-acyl-sn-glycerol-3-phosphate acyltransferase converts LPA into phosphatidic acid (1,2-diacyl-sn-glycerol 3-phosphate) by esterifying an acyl-group to the sn-2 position of the glycerol backbone. Next, magnesium-dependent phosphatidate phosphatase catalyzes the conversion of phosphatidic acid into diacylglycerol. Last, the enzyme diacylglycerol O-acyltransferase synthesizes triacylglycerol from diacylglycerol and a fatty acyl-CoA.

Reactions and transport
1. NADH + Dihydroxyacetone phosphate + Hydrogen Ion => NAD + Glycerol 3-phosphate; catalysed by Glycerol-3-phosphate dehydrogenase [NAD(+)], cytoplasmic (GPD1)
2. Docosanoyl-CoA + Glycerol 3-phosphate => Coenzyme A + LPA(22:0/0:0); catalysed by Glycerol-3-phosphate acyltransferase 1, mitochondrial (GPAM)
3. Tetradecanoyl-CoA + LPA(22:0/0:0) => Coenzyme A + PA(22:0/14:0); catalysed by 1-acyl-sn-glycerol-3-phosphate acyltransferase alpha (AGPAT1)
4. Water + PA(22:0/14:0) => DG(22:0/14:0/0:0) + Phosphate; catalysed by Phosphatidate phosphatase LPIN1 (LPIN1)
5. Anteisoheptadecanoyl-CoA + DG(22:0/14:0/0:0) => Coenzyme A + TG(22:0/14:0/a-17:0); catalysed by Diacylglycerol O-acyltransferase 1 (DGAT1)

Linked pathways
Glycolysis via Dihydroxyacetone phosphate

Proteins
Glycerol-3-phosphate acyltransferase 1, mitochondrial (GPAM, Q9HCL2); Glycerol-3-phosphate dehydrogenase [NAD(+)], cytoplasmic (GPD1, P21695); 1-acyl-sn-glycerol-3-phosphate acyltransferase alpha (AGPAT1, Q99943); Diacylglycerol O-acyltransferase 1 (DGAT1, O75907); Phosphatidate phosphatase LPIN1 (LPIN1, Q14693)

Metabolites
Anteisoheptadecanoyl-CoA; Coenzyme A; DG(22:0/14:0/0:0); Dihydroxyacetone phosphate; Docosanoyl-CoA; Glycerol 3-phosphate; Hydrogen Ion; LPA(22:0/0:0); NAD; NADH; PA(22:0/14:0); Phosphate; TG(22:0/14:0/a-17:0); Tetradecanoyl-CoA; Water

References
PMID 18238778, PMID 21873652, PMID 16214399, PMID 8944226, PMID 24549054, PMID 7772607, PMID 14702039, PMID 17974005

Pathway: De Novo Triacylglycerol Biosynthesis TG(22:0/14:0/a-17:0) (SMP0036066, PW036968)